One subsystem of filtered-Reactions.tbl (DriesClose/Validation-PaRMMoSaHN), a genome-scale metabolic model of an organism or community that the file does not name: 4 reactions and 4 genes.

1. ATP:L-aspartate 4-phosphotransferase, EC 2.7.2.4
   ATP + L-Aspartate <-> ADP + 4-Phospho-L-aspartate  (cytosol)
   Genes: BPNJPA_10380

2. L-Aspartate-4-semialdehyde:NADP+ oxidoreductase (phosphorylating), EC 1.2.1.11
   Phosphate + NADP + L-Aspartate4-semialdehyde <-> H+ + NADPH + 4-Phospho-L-aspartate  (cytosol)
   Genes: BPNJPA_05035

3. L-Homoserine:NAD+ oxidoreductase, EC 1.1.1.3
   H+ + NADH + L-Aspartate4-semialdehyde -> NAD + L-Homoserine  (cytosol)
   Genes: BPNJPA_04725 or BPNJPA_10390

4. L-Homoserine:NADP+ oxidoreductase, EC 1.1.1.3
   H+ + NADPH + L-Aspartate4-semialdehyde -> NADP + L-Homoserine  (cytosol)
   Genes: BPNJPA_04725 or BPNJPA_10390

Subsystem: L-homoserine biosynthesis